jasmonic acid biosynthesis in an organism or community that the file does not name
Subsystem of L_lactis_NZ9000 (DriesClose/Validation-PaRMMoSaHN), a genome-scale metabolic model of an organism or community that the file does not name. It holds 19 reactions and 1 gene.

1. Succinyl-CoA:acetyl-CoA C-acyltransferase, EC 2.3.1.9, 2.3.1.16
   CoA + 3-Oxoadipyl-CoA → Acetyl-CoA + Succinyl-CoA  (cytosol)
   Genes: KDHFCO_04870

2. acetyl-CoA:propanoyl-CoA 2-C-acetyltransferase, EC 2.3.1.9, 2.3.1.16
   Acetyl-CoA + Propionyl-CoA ⇌ CoA + 2-Methylacetoacetyl-CoA  (cytosol)
   Genes: KDHFCO_04870

3. butanoyl-CoA:acetyl-CoA C-butanoyltransferase, EC 2.3.1.9, 2.3.1.16
   Acetyl-CoA + Butyryl-CoA ⇌ CoA + 3-Oxohexanoyl-CoA  (cytosol)
   Genes: KDHFCO_04870

4. Octanoyl-CoA:acetyl-CoA C-acyltransferase, EC 2.3.1.9, 2.3.1.16
   Acetyl-CoA + Octanoyl-CoA ⇌ CoA + 3-Oxodecanoyl-CoA  (cytosol)
   Genes: KDHFCO_04870

5. myristoyl-CoA:acetylCoA C-myristoyltransferase, EC 2.3.1.9, 2.3.1.16
   Acetyl-CoA + Myristoyl-CoA ⇌ CoA + 3-Oxopalmitoyl-CoA  (cytosol)
   Genes: KDHFCO_04870

6. Decanoyl-CoA:acetyl-CoA C-acyltransferase, EC 2.3.1.9, 2.3.1.16
   Acetyl-CoA + Decanoyl-CoA ⇌ CoA + 3-Oxododecanoyl-CoA  (cytosol)
   Genes: KDHFCO_04870

7. Hexanoyl-CoA:acetyl-CoA C-acyltransferase, EC 2.3.1.9, 2.3.1.16
   Acetyl-CoA + Hexanoyl-CoA ⇌ CoA + 3-Oxooctanoyl-CoA  (cytosol)
   Genes: KDHFCO_04870

8. rxn03796, EC 2.3.1.9, 2.3.1.16
   CoA + Benzoyl acetyl-CoA ⇌ H+ + Acetyl-CoA + Benzoyl-CoA  (cytosol)
   Genes: KDHFCO_04870

9. Acyl-CoA:acetyl-CoA C-acyltransferase, EC 2.3.1.9, 2.3.1.16
   Acetyl-CoA + Acyl-CoA ⇌ CoA + 3-Oxoacyl-CoA  (cytosol)
   Genes: KDHFCO_04870

10. Lauroyl-CoA:acetyl-CoA C-acyltransferase, EC 2.3.1.9, 2.3.1.16
   Acetyl-CoA + Lauroyl-CoA ⇌ CoA + 3-Oxotetradecanoyl-CoA  (cytosol)
   Genes: KDHFCO_04870

11. rxn07681, EC 2.3.1.9, 2.3.1.16
   Acetyl-CoA + OPC6-CoA ⇌ CoA + 3-Oxo-OPC8-CoA  (cytosol)
   Genes: KDHFCO_04870

12. rxn07685, EC 2.3.1.9, 2.3.1.16
   Acetyl-CoA + OPC4-CoA ⇌ CoA + 3-Oxo-OPC6-CoA  (cytosol)
   Genes: KDHFCO_04870

13. rxn07689, EC 2.3.1.9, 2.3.1.16
   Acetyl-CoA + (+)-7-Isojasmonic acid CoA ⇌ CoA + 3-Oxo-OPC4-CoA  (cytosol)
   Genes: KDHFCO_04870

14. rxn07727, EC 2.3.1.9, 2.3.1.16
   Acetyl-CoA + (4Z,7Z,10Z,13Z,16Z,19Z)-Docosahexaenoyl-CoA ⇌ CoA + (6Z,9Z,12Z,15Z,18Z,21Z)-3-Oxotetracosahexa-6,9,12,15,18,21-enoyl-CoA  (cytosol)
   Genes: KDHFCO_04870

15. rxn07743, EC 2.3.1.9, 2.3.1.16
   Acetyl-CoA + (4Z,7Z,10Z,13Z,16Z)-Docosapentaenoyl-CoA ⇌ CoA + (6Z,9Z,12Z,15Z,18Z)-3-Oxotetracosapenta-6,9,12,15,18-enoyl-CoA  (cytosol)
   Genes: KDHFCO_04870

16. 7-methyl-3-oxo-6-octenoyl-CoA:acetyl-CoA C-acyltransferase, EC 2.3.1.9, 2.3.1.16
   CoA + 7-Methyl-3-oxo-6-octenoyl-CoA ⇌ Acetyl-CoA + 5-Methylhex-4-enoyl-CoA  (cytosol)
   Genes: KDHFCO_04870

17. 3-methylcrotonyl-CoA:acetyl-CoA C-acyltransferase, EC 2.3.1.9, 2.3.1.16
   CoA + 5-Methyl-3-oxo-4-hexenoyl-CoA ⇌ H+ + Acetyl-CoA + Dimethylacryloyl-CoA  (cytosol)
   Genes: KDHFCO_04870

18. acetyl-CoA C-acyltransferase, putative / 3-ketoacyl-CoA thiolase, putative, EC 2.3.1.9, 2.3.1.16
   CoA + 3alpha,7alpha-Dihydroxy-5beta-24-oxocholestanoyl-CoA → Propionyl-CoA + Chenodeoxyglycocholoyl-CoA  (cytosol)
   Genes: KDHFCO_04870

19. 3-ketoacyl-CoA thiolase, EC 2.3.1.9, 2.3.1.16
   CoA + 3-Oxostearoyl-CoA → H+ + Acetyl-CoA + Palmitoyl-CoA  (cytosol)
   Genes: KDHFCO_04870